GCA_000156175.1 (dienerlab/2026_strain_course): (R)-cysteate degradation
Organism: an organism or community that the file does not name
7 reactions and 1 gene.

1. L-Aspartate:2-oxoglutarate aminotransferase (rxn00260_c0), EC 2.6.1.1, 2.6.1.57, 2.6.1.27
   2-Oxoglutarate + L-Aspartate ⇌ Oxaloacetate + L-Glutamate  (cytosol)
   Genes: GG692711_1_12
   KEGG R00355; MetaNetX MNXR96079

2. L-Phenylalanine:2-oxoglutarate aminotransferase (rxn00493_c0), EC 2.6.1.1, 2.6.1.57, 2.6.1.27
   2-Oxoglutarate + L-Phenylalanine ⇌ L-Glutamate + Phenylpyruvate  (cytosol)
   Genes: GG692711_1_12
   MetaNetX MNXR102631

3. L-Tyrosine:2-oxoglutarate aminotransferase (rxn00527_c0), EC 2.6.1.1, 2.6.1.57, 2.6.1.27
   2-Oxoglutarate + L-Tyrosine ⇌ L-Glutamate + p-hydroxyphenylpyruvate  (cytosol)
   Genes: GG692711_1_12
   KEGG R00734; MetaNetX MNXR105000

4. L-Cysteine:2-oxoglutarate aminotransferase (rxn00647_c0), EC 2.6.1.1, 2.6.1.57, 2.6.1.27
   2-Oxoglutarate + L-Cysteine ⇌ L-Glutamate + Mercaptopyruvate  (cytosol)
   Genes: GG692711_1_12
   KEGG R00895, R00896; MetaNetX MNXR96990

5. L-Cysteate:2-oxoglutarate aminotransferase (rxn01757_c0), EC 2.6.1.1, 2.6.1.57, 2.6.1.27
   2-Oxoglutarate + L-Cysteate ⇌ L-Glutamate + 3-Sulfopyruvate  (cytosol)
   Genes: GG692711_1_12
   KEGG R02433; MetaNetX MNXR95161

6. 3-Sulfino-L-alanine:2-oxoglutarate aminotransferase (rxn01906_c0), EC 2.6.1.1, 2.6.1.57, 2.6.1.27
   2-Oxoglutarate + 3-Sulfinoalanine ⇌ L-Glutamate + 3-Sulfinopyruvate  (cytosol)
   Genes: GG692711_1_12
   KEGG R02619; MetaNetX MNXR107620

7. L-erythro-4-Hydroxyglutamate:2-oxoglutarate aminotransferase (rxn15507_c0), EC 2.6.1.1, 2.6.1.57, 2.6.1.27
   2-Oxoglutarate + (2S,4R)-2-amino-4-hydroxypentanedioate ⇌ L-Glutamate + (2R)-2-hydroxy-4-oxopentanedioate  (cytosol)
   Genes: GG692711_1_12